# Atrazine degradation - Arthrobacter sp. UKPF54-2
KEGG pathway artu00791
Organism: Arthrobacter sp. UKPF54-2 (Prokaryotes > Bacteria > Actinomycetota > Arthrobacter)
Projected from a reference pathway through KEGG orthologs, so not all of it need apply to this organism.
Only part of this genome's gene assignments is listed here.
Class: Metabolism > Xenobiotics biodegradation and metabolism

## Reactions
Urea-1-carboxylate => CO2. Urea-1-carboxylate + H2O <=> 2 CO2 + 2 Ammonia (R00005, EC 3.5.1.54). Catalysed by allophanate hydrolase: atzF (E7Y32_01465).
